Pathway: Metabolic pathways - Syngnathoides biaculeatus (alligator pipefish) (part 12 of 12)
KEGG pathway sbia01100
Organism: Syngnathoides biaculeatus (alligator pipefish) (Eukaryotes > Animals > Fishes > other Teleostei)
Derived from the reference map by orthology, which does not show that the pathway is active here.

Further reactions
- 21-Deoxycortisol <=> 11beta-Hydroxyprogesterone. 21-Deoxycortisol + [Oxidized NADPH---hemoprotein reductase] + H2O <=> 11beta-Hydroxyprogesterone + [Reduced NADPH---hemoprotein reductase] + Oxygen (R04852, EC 1.14.14.19). Catalysed by steroid 17alpha-monooxygenase / 17alpha-hydroxyprogesterone deacetylase: 133494674, cyp17a1.
- 5-Hydroxyindoleacetaldehyde <=> 5-Hydroxyindoleacetate. 5-Hydroxyindoleacetaldehyde + NAD+ + H2O <=> 5-Hydroxyindoleacetate + H+ + NADH (R04903, EC 1.2.1.3). Catalysed by aldehyde dehydrogenase (NAD+): aldh3a2b, 133501484, 133501485, 133504480, aldh16a1; aldehyde dehydrogenase family 9 member A1: aldh9a1a.1, aldh9a1b; aldehyde dehydrogenase family 7 member A1: aldh7a1.
- 5-Hydroxyindoleacetaldehyde <=> 5-Hydroxyindoleacetate. 5-Hydroxyindoleacetaldehyde + Oxygen + H2O <=> 5-Hydroxyindoleacetate + Hydrogen peroxide (R04904, EC 1.2.3.1). Catalysed by aldehyde oxidase: aox6.
- 5-Hydroxykynurenamine <=> 4,6-Dihydroxyquinoline. 5-Hydroxykynurenamine + H2O + Oxygen <=> 4,6-Dihydroxyquinoline + Ammonia + Hydrogen peroxide + H2O (R04908, EC 1.4.3.4). Catalysed by monoamine oxidase: maoa.
- 5-Hydroxykynurenamine <=> 5-Hydroxykynurenine. 5-Hydroxykynurenamine + CO2 <=> 5-Hydroxykynurenine (R04909, EC 4.1.1.28). Catalysed by aromatic-L-amino-acid/L-tryptophan decarboxylase: 133500306, 133500409.
- Se-Methyl-L-selenocysteine <=> Methaneselenol. Se-Methyl-L-selenocysteine + H2O <=> Pyruvate + Ammonia + Methaneselenol (R09366, EC 4.4.1.1, 4.4.1.13). Catalysed by kynurenine---oxoglutarate transaminase / cysteine-S-conjugate beta-lyase / glutamine---phenylpyruvate transaminase: kyat1, 133503741; cystathionine gamma-lyase: 133504050.
- L-Selenocystathionine <=> Selenohomocysteine. L-Selenocystathionine + H2O <=> Selenohomocysteine + Ammonia + Pyruvate (R04941, EC 4.4.1.13). Catalysed by kynurenine---oxoglutarate transaminase / cysteine-S-conjugate beta-lyase / glutamine---phenylpyruvate transaminase: kyat1, 133503741.
- Selenohomocysteine <=> L-Selenomethionine. Selenohomocysteine + 5-Methyltetrahydropteroyltri-L-glutamate <=> L-Selenomethionine + Tetrahydropteroyltri-L-glutamate (R09365, EC 2.1.1.13). Catalysed by 5-methyltetrahydrofolate--homocysteine methyltransferase: mtr.
- L-Selenomethionine <=> Methaneselenol. L-Selenomethionine + H2O <=> Methaneselenol + Ammonia + 2-Oxobutanoate (R04770, EC 4.4.1.1). Catalysed by cystathionine gamma-lyase: 133504050.
- L-Selenomethionine <=> Selenomethionyl-tRNA(Met). ATP + L-Selenomethionine + tRNA(Met) <=> AMP + Diphosphate + Selenomethionyl-tRNA(Met) (R04773, EC 6.1.1.10). Catalysed by methionyl-tRNA synthetase: mars1 (133507418), mars2 (133508538).
- D-Urobilinogen <=> Bilirubin beta-diglucuronide. Bilirubin beta-diglucuronide + 2 H2O + 3 Reduced acceptor <=> D-Urobilinogen + 2 D-Glucuronate + 3 Acceptor (R04979, EC 3.2.1.31). Catalysed by beta-glucuronidase: gusb.
- GA1 <=> GA2. GA1 + H2O <=> GA2 + D-Galactose (R05112, EC 3.2.1.23). Catalysed by beta-galactosidase: glb1.
- GA2 <=> Lactosylceramide. GA2 + H2O <=> Lactosylceramide + N-Acetyl-D-galactosamine (R03492, EC 3.2.1.52). Catalysed by hexosaminidase: hexb.
- trans-3-Chloroacrylic acid <=> trans-3-Chloroallyl aldehyde. trans-3-Chloroallyl aldehyde + H2O <=> trans-3-Chloroacrylic acid + 2 H+ (R05237, EC 1.2.1.3). Catalysed by aldehyde dehydrogenase (NAD+): aldh3a2b, 133501484, 133501485, 133504480, aldh16a1.
- trans-3-Chloroallyl aldehyde <=> trans-3-Chloro-2-propene-1-ol. trans-3-Chloro-2-propene-1-ol + NAD+ <=> trans-3-Chloroallyl aldehyde + NADH + H+ (R05233, EC 1.1.1.1). Catalysed by S-(hydroxymethyl)glutathione dehydrogenase / alcohol dehydrogenase: adh5, 133513056.
- cis-3-Chloroacrylic acid <=> cis-3-Chloroallyl aldehyde. cis-3-Chloroallyl aldehyde + H2O <=> cis-3-Chloroacrylic acid + 2 H+ (R05238, EC 1.2.1.3). Catalysed by aldehyde dehydrogenase (NAD+): aldh3a2b, 133501484, 133501485, 133504480, aldh16a1.
- cis-3-Chloroallyl aldehyde <=> cis-3-Chloro-2-propene-1-ol. cis-3-Chloro-2-propene-1-ol + NAD+ <=> cis-3-Chloroallyl aldehyde + NADH + H+ (R05234, EC 1.1.1.1). Catalysed by S-(hydroxymethyl)glutathione dehydrogenase / alcohol dehydrogenase: adh5, 133513056.
- Chloroacetic acid <=> Chloroacetaldehyde. Chloroacetaldehyde + NAD+ + H2O <=> Chloroacetic acid + NADH + H+ (R05286, EC 1.2.1.3). Catalysed by aldehyde dehydrogenase (NAD+): aldh3a2b, 133501484, 133501485, 133504480, aldh16a1.
- cis-2-Chloro-4-carboxymethylenebut-2-en-1,4-olide <=> 2-Chloromaleylacetate. cis-2-Chloro-4-carboxymethylenebut-2-en-1,4-olide + H2O <=> 2-Chloromaleylacetate (R05511, EC 3.1.1.45). Catalysed by carboxymethylenebutenolidase: cmbl.
- Reduced riboflavin <=> Riboflavin. Reduced riboflavin + NADP+ <=> Riboflavin + NADPH + H+ (R05707, EC 1.5.1.30). Catalysed by biliverdin reductase / flavin reductase: blvrb.
- 1-Phosphatidyl-1D-myo-inositol 3,5-bisphosphate <=> 1-Phosphatidyl-1D-myo-inositol 3-phosphate. ATP + 1-Phosphatidyl-1D-myo-inositol 3-phosphate <=> ADP + 1-Phosphatidyl-1D-myo-inositol 3,5-bisphosphate (R05802, EC 2.7.1.150). Catalysed by 1-phosphatidylinositol-3-phosphate 5-kinase: pikfyve (133511863).
- GT1aalpha <=> GD1a. CMP-N-acetylneuraminate + GD1a <=> CMP + GT1aalpha (R05945). Catalysed by N-acetylgalactosaminide alpha-2,6-sialyltransferase (sialyltransferase 7F): st6galnac6 (133490543).
- GQ1balpha <=> GT1b. CMP-N-acetylneuraminate + GT1b <=> CMP + GQ1balpha (R05951). Catalysed by N-acetylgalactosaminide alpha-2,6-sialyltransferase (sialyltransferase 7F): st6galnac6.
- GD1a <=> GM1b. CMP-N-acetylneuraminate + GM1b <=> CMP + GD1a (R05959, EC 2.4.3.7). Catalysed by N-acetylgalactosaminide alpha-2,6-sialyltransferase (sialyltransferase 7C): st6galnac3; N-acetylgalactosaminide alpha-2,6-sialyltransferase (sialyltransferase 7D): st6galnac4; N-acetylgalactosaminide alpha-2,6-sialyltransferase (sialyltransferase 7E): st6galnac5a (133510793); N-acetylgalactosaminide alpha-2,6-sialyltransferase (sialyltransferase 7F): st6galnac6.
- Forssman antigen <=> Globoside. H2O + Forssman antigen <=> N-Acetyl-D-galactosamine + Globoside (R05966, EC 3.2.1.49). Catalysed by alpha-N-acetylgalactosaminidase: naga (133496433).
- Sialyl-3-paragloboside <=> IV3NeuAc,III3Fuc-nLc4Cer. GDP-L-fucose + Sialyl-3-paragloboside <=> GDP + IV3NeuAc,III3Fuc-nLc4Cer (R06075, EC 2.4.1.-). Catalysed by galactoside alpha-1,3-fucosyltransferase 7: fut7 (133490567).
- L-Allothreonine <=> Glycine. L-Allothreonine <=> Glycine + Acetaldehyde (R06171, EC 4.1.2.48). Catalysed by threonine aldolase: tha1.
- 20-HETE <=> Arachidonate. Arachidonate + [Reduced NADPH---hemoprotein reductase] + Oxygen <=> 20-HETE + [Oxidized NADPH---hemoprotein reductase] + H2O (R07041, EC 1.14.14.80). Catalysed by long-chain fatty acid omega-monooxygenase: cyp2u1 (133505756).
- 15(S)-HPETE <=> Arachidonate. Arachidonate + Oxygen <=> 15(S)-HPETE (R01593, EC 1.13.11.33). Catalysed by arachidonate 15-lipoxygenase (second type) / 8-lipoxygenase (S-type): 133505975, 133505976.
- 15(S)-HPETE <=> (15S)-15-Hydroxy-5,8,11-cis-13-trans-eicosatetraenoate. 2 Glutathione + 15(S)-HPETE <=> Glutathione disulfide + (15S)-15-Hydroxy-5,8,11-cis-13-trans-eicosatetraenoate + H2O (R07035, EC 1.11.1.12). Catalysed by phospholipid-hydroperoxide glutathione peroxidase: gpx4a, 133511306.
- 19(S)-HETE <=> Arachidonate. Arachidonate + [Reduced NADPH---hemoprotein reductase] + Oxygen <=> 19(S)-HETE + [Oxidized NADPH---hemoprotein reductase] + H2O (R07046, EC 1.14.14.80). Catalysed by long-chain fatty acid omega-monooxygenase: cyp2u1.
- 9(10)-EpOME <=> Linoleate. Linoleate + Oxygen + NADPH + H+ <=> 9(10)-EpOME + NADP+ + H2O (R07055, EC 1.14.14.1). Catalysed by cytochrome P450 family 3 subfamily A: 133496530, 133506524, 133509982.
- 12(13)-EpOME <=> Linoleate. Linoleate + Oxygen + NADPH + H+ <=> 12(13)-EpOME + NADP+ + H2O (R07056, EC 1.14.14.1). Catalysed by cytochrome P450 family 3 subfamily A: 133496530, 133506524, 133509982.
- 1-(1-Alkenyl)-sn-glycero-3-phosphoethanolamine <=> O-1-Alk-1-enyl-2-acyl-sn-glycero-3-phosphoethanolamine. O-1-Alk-1-enyl-2-acyl-sn-glycero-3-phosphoethanolamine + H2O <=> 1-(1-Alkenyl)-sn-glycero-3-phosphoethanolamine + Carboxylate (R07379, EC 3.1.1.4). Catalysed by secretory phospholipase A2: 133491212, pla2g1b, pla2g12a, 133506459, pla2g12b, pla2g10; phospholipase B1, membrane-associated: 133496578, si:dkey-177p2.18, 133512919; cytosolic phospholipase A2: pla2g4ab, 133510263, 133510264; calcium-independent phospholipase A2: pla2g6; HRAS-like suppressor 3: plaat1l, rarres3.
- 1-(1-Alkenyl)-sn-glycero-3-phosphoethanolamine <=> 1-(1-Alkenyl)-sn-glycerol. 1-(1-Alkenyl)-sn-glycero-3-phosphoethanolamine + H2O <=> 1-(1-Alkenyl)-sn-glycerol + Ethanolamine phosphate (R07380, EC 3.1.4.-). Catalysed by ectonucleotide pyrophosphatase/phosphodiesterase family member 6: enpp6 (133509121).
- 1-(1-Alkenyl)-sn-glycero-3-phosphoethanolamine <=> 1-(1-Alkenyl)-sn-glycero-3-phosphate. 1-(1-Alkenyl)-sn-glycero-3-phosphoethanolamine + H2O <=> 1-(1-Alkenyl)-sn-glycero-3-phosphate + Ethanolamine (R07388, EC 3.1.4.39). Catalysed by ectonucleotide pyrophosphatase/phosphodiesterase family member 2: enpp2 (133500873), 133503123; lysophospholipase D: gdpd1 (133505354), gdpd3a (133514465).
- 4-Fluoromuconolactone <=> 2-Maleylacetate. 4-Fluoromuconolactone + H2O <=> 2-Maleylacetate + Hydrofluoric acid (R08121, EC 3.1.1.45). Catalysed by carboxymethylenebutenolidase: cmbl.
- 9-cis-Retinol <=> 9-cis-Retinal. 9-cis-Retinol + NAD+ <=> 9-cis-Retinal + NADH + H+ (R08382, EC 1.1.1.315). Catalysed by 11-cis-retinol dehydrogenase / 3alpha-hydroxysteroid dehydrogenase: rdh5.
- 9-cis-Retinal <=> 9-cis-Retinoic acid. 9-cis-Retinal + Oxygen + H2O <=> 9-cis-Retinoic acid + Hydrogen peroxide (R08384, EC 1.2.3.1). Catalysed by aldehyde oxidase: aox6.
- 9-cis-Retinal <=> 9-cis-Retinoic acid. 9-cis-Retinal + NAD+ + H2O <=> 9-cis-Retinoic acid + NADH + H+ (R08385, EC 1.2.1.36). Catalysed by retinal dehydrogenase: aldh1a2.
- 9-cis-Retinol <=> 9-cis-Retinal. 9-cis-Retinol + NADP+ <=> 9-cis-Retinal + NADPH + H+ (R08383, EC 1.1.1.-). Catalysed by dehydrogenase/reductase SDR family member 4: dhrs4; retinol dehydrogenase 12: zgc:112332, rdh12l, si:dkey-73n8.3, si:ch211-107o10.3, crdhl, rdh12.
- Allopregnanolone <=> 5alpha-Pregnane-3alpha,17alpha-diol-20-one. Allopregnanolone + [Reduced NADPH---hemoprotein reductase] + Oxygen <=> 5alpha-Pregnane-3alpha,17alpha-diol-20-one + [Oxidized NADPH---hemoprotein reductase] + H2O (R13213, EC 1.14.14.19). Catalysed by steroid 17alpha-monooxygenase / 17alpha-hydroxyprogesterone deacetylase: 133494674, cyp17a1.
- N-Acetyl-D-galactosamine <=> N-Acetyl-alpha-D-galactosamine 1-phosphate. N-Acetyl-D-galactosamine + ATP <=> N-Acetyl-alpha-D-galactosamine 1-phosphate + ADP (R08967, EC 2.7.1.157). Catalysed by N-acetylgalactosamine kinase: galk2 (133501807).
- Links Long-chain acyl-CoA and CoA. Long-chain acyl-CoA + H2O <=> Long-chain fatty acid + CoA (R09450, EC 3.1.2.2). Catalysed by acyl-coenzyme A thioesterase 1/2/4: acot20; acyl-coenzyme A thioesterase THEM4: them4 (133500877); acyl-coenzyme A thioesterase 7: acot7; acyl-coenzyme A thioesterase MBLAC2: mblac2 (133499638).
- Prostaglandin F2alpha <=> Prostaglandin H2. Thioredoxin + Prostaglandin H2 <=> Thioredoxin disulfide + Prostaglandin F2alpha (R09506, EC 1.11.1.20). Catalysed by prostamide/prostaglandin F2alpha synthase: prxl2b (133507537).
- FADH2 <=> FAD. FAD + NADPH + H+ <=> FADH2 + NADP+ (R09520, EC 1.5.1.30). Catalysed by biliverdin reductase / flavin reductase: blvrb.
- Phosphatidylinositol-3,4,5-trisphosphate <=> 1-Phosphatidyl-1D-myo-inositol 3,4-bisphosphate. Phosphatidylinositol-3,4,5-trisphosphate + H2O <=> 1-Phosphatidyl-1D-myo-inositol 3,4-bisphosphate + Orthophosphate (R09827, EC 3.1.3.36, 3.1.3.86). Catalysed by inositol polyphosphate 5-phosphatase INPP5B/F: inpp5b, ocrl; phosphatidylinositol-3,4,5-trisphosphate 5-phosphatase 1: inpp5d (133503319); phosphatidylinositol-3,4,5-trisphosphate 5-phosphatase 2: inppl1a (133505334), inppl1b (133509205); inositol polyphosphate 5-phosphatase INPP5E: inpp5e; synaptojanin: synj1.
- Leukotriene C4 <=> Leukotriene D4. Leukotriene C4 + H2O <=> Leukotriene D4 + L-Glutamate (R09875, EC 3.4.19.14). Catalysed by gamma-glutamyltranspeptidase / glutathione hydrolase / leukotriene-C4 hydrolase: ggt5b, ggt5a, ggt1a, 133515247.
- 2,3-Epoxymenaquinone <=> Menaquinol. 2,3-Epoxymenaquinone + Gla protein + H2O <=> Menaquinol + Gla protein precursor + CO2 + Oxygen (R09991, EC 4.1.1.90). Catalysed by vitamin K-dependent gamma-carboxylase: ggcx.
- 2,3-Epoxymenaquinone <=> Menaquinone. 2,3-Epoxymenaquinone + Dithiothreitol <=> Menaquinone + Oxidized dithiothreitol + H2O (R09992, EC 1.17.4.4). Catalysed by vitamin-K-epoxide reductase (warfarin-sensitive): vkorc1l1, vkorc1.
- N-Acetylaspartylglutamate <=> N-Acetyl-L-aspartate. ATP + N-Acetyl-L-aspartate + L-Glutamate <=> ADP + Orthophosphate + N-Acetylaspartylglutamate (R10678, EC 6.3.2.41). Catalysed by beta-citrylglutamate/N-acetylaspartylglutamate synthase: rimkla.
- Very-long-chain (3R)-3-hydroxyacyl-CoA <=> Very-long-chain 3-oxoacyl-CoA. Very-long-chain (3R)-3-hydroxyacyl-CoA + NADP+ <=> Very-long-chain 3-oxoacyl-CoA + NADPH + H+ (R10826, EC 1.1.1.330). Catalysed by 17beta-estradiol 17-dehydrogenase / very-long-chain 3-oxoacyl-CoA reductase: hsd20b2, hsd17b12b, hsd17b12a.
- Very-long-chain (3R)-3-hydroxyacyl-CoA <=> Very-long-chain trans-2,3-dehydroacyl-CoA. Very-long-chain (3R)-3-hydroxyacyl-CoA <=> Very-long-chain trans-2,3-dehydroacyl-CoA + H2O (R10827, EC 4.2.1.134). Catalysed by very-long-chain (3R)-3-hydroxyacyl-CoA dehydratase: hacd1 (133492560), hacd4 (133494743), 133498627, hacd3 (133502126), hacd2 (133512639).
- 1-Phosphatidyl-1D-myo-inositol 3,5-bisphosphate <=> 1-Phosphatidyl-1D-myo-inositol 5-phosphate. 1-Phosphatidyl-1D-myo-inositol 3,5-bisphosphate + H2O <=> 1-Phosphatidyl-1D-myo-inositol 5-phosphate + Orthophosphate (R10928, EC 3.1.3.95). Catalysed by myotubularin: mtm1; myotubularin-related protein 1/2: mtmr2 (133491873); myotubularin-related protein 3/4: mtmr4 (133491494), mtmr3 (133500016); myotubularin-related protein 6/7/8: mtmr6 (133492602), mtmr7b (133506188), mtmr7a (133508402); myotubularin-related protein 14: mtmr14 (133507890).
- 1-Phosphatidyl-1D-myo-inositol 5-phosphate <=> 1-Phosphatidyl-D-myo-inositol 4,5-bisphosphate. ATP + 1-Phosphatidyl-1D-myo-inositol 5-phosphate <=> ADP + 1-Phosphatidyl-D-myo-inositol 4,5-bisphosphate (R05803, EC 2.7.1.149). Catalysed by 1-phosphatidylinositol-5-phosphate 4-kinase: pip4k2aa (133492538), pip4k2ca (133505218), 133507539.
- (S)-2-Aminobutanoate <=> 2-Oxobutanoate. (S)-2-Aminobutanoate + 2-Oxoglutarate <=> 2-Oxobutanoate + L-Glutamate (R10991, EC 2.6.1.42). Catalysed by branched-chain amino acid aminotransferase: bcat2.
- (S)-2-Aminobutanoate <=> 2-Oxobutanoate. L-Alanine + 2-Oxobutanoate <=> Pyruvate + (S)-2-Aminobutanoate (R10992, EC 2.6.1.44). Catalysed by alanine-glyoxylate transaminase / (R)-3-amino-2-methylpropionate-pyruvate transaminase: agxt2.
- (S)-2-Aminobutanoate <=> gamma-L-Glutamyl-L-2-aminobutyrate. ATP + L-Glutamate + (S)-2-Aminobutanoate <=> ADP + Orthophosphate + gamma-L-Glutamyl-L-2-aminobutyrate (R10993, EC 6.3.2.2). Catalysed by glutamate---cysteine ligase catalytic subunit: gclc; glutamate---cysteine ligase regulatory subunit: gclm.
- gamma-L-Glutamyl-L-2-aminobutyrate <=> Ophthalmate. ATP + gamma-L-Glutamyl-L-2-aminobutyrate + Glycine <=> ADP + Orthophosphate + Ophthalmate (R10994, EC 6.3.2.3). Catalysed by glutathione synthase: gss.
- 1-Phosphatidyl-1D-myo-inositol 3,5-bisphosphate <=> 1-Phosphatidyl-1D-myo-inositol 3-phosphate. 1-Phosphatidyl-1D-myo-inositol 3,5-bisphosphate + H2O <=> 1-Phosphatidyl-1D-myo-inositol 3-phosphate + Orthophosphate (R12124, EC 3.1.3.-). Catalysed by phosphatidylinositol 3,5-bisphosphate 5-phosphatase: fig4a (133496443).
- Polyprenol <=> Dolichol. Dolichol + NADP+ <=> Polyprenol + NADPH + H+ (R12299, EC 1.3.1.94). Catalysed by 3-oxo-5-alpha-steroid 4-dehydrogenase 3 / polyprenol reductase: srd5a3.
- Dolichol <=> Dolichyl phosphate. CTP + Dolichol <=> CDP + Dolichyl phosphate (R01018, EC 2.7.1.108). Catalysed by dolichol kinase: dolk (133515296).
- Dolichol <=> Dolichal. Dolichol + NADP+ <=> Dolichal + NADPH + H+ (R13403, EC 1.1.1.441). Catalysed by polyprenol dehydrogenase [NAD(P)H]: dhrsx (133509209).
- Dolichal <=> ditrans,polycis-Polyprenal. Dolichal + NADP+ <=> ditrans,polycis-Polyprenal + NADPH + H+ (R13444, EC 1.3.1.94). Catalysed by 3-oxo-5-alpha-steroid 4-dehydrogenase 3 / polyprenol reductase: srd5a3.
- C22972 <=> C22966 + Hexadecanoic acid. C22972 + H2O <=> C22966 + Hexadecanoic acid (R12687, EC 3.-.-.-). Catalysed by GPI inositol-deacylase: pgap1.
- C22966 <=> C22967. C22966 + H2O <=> C22967 + Unsaturated fatty acid (R13395, EC 3.1.1.-). Catalysed by post-GPI attachment to proteins factor 3: pgap3.
- 5alpha-Pregnane-3,20-dione <=> 5alpha-Pregnan-17alpha-ol-3,20-dione. 5alpha-Pregnane-3,20-dione + [Reduced NADPH---hemoprotein reductase] + Oxygen <=> 5alpha-Pregnan-17alpha-ol-3,20-dione + [Oxidized NADPH---hemoprotein reductase] + H2O (R13212, EC 1.14.14.19). Catalysed by steroid 17alpha-monooxygenase / 17alpha-hydroxyprogesterone deacetylase: 133494674, cyp17a1.
- (GlcN)1 (Man)3 (EtN)2 (P)2 (protein)1 (Ino-P)1 <=> (GalNAc)1 (GlcN)1 (Man)3 (EtN)2 (P)2 (protein)1 (Ino-P)1. UDP-N-acetyl-D-galactosamine + G13046 <=> UDP + G13350 (R13390). Catalysed by post-GPI attachment to proteins factor 4: pgap4 (133506754).
- (GalNAc)1 (GlcN)1 (Man)3 (EtN)2 (P)2 (protein)1 (Ino-P)1 <=> (Gal)1 (GalNAc)1 (GlcN)1 (Man)3 (EtN)2 (P)2 (protein)1 (Ino-P)1. UDP-D-galactose + G13350 <=> UDP + G13351 (R13391, EC 2.4.1.62). Catalysed by ganglioside galactosyltransferase: b3galt4.
- Polyprenol <=> ditrans,polycis-Polyprenal. Polyprenol + NAD+ <=> ditrans,polycis-Polyprenal + NADH + H+ (R13402, EC 1.1.1.441). Catalysed by polyprenol dehydrogenase [NAD(P)H]: dhrsx.
- 21-Deoxycortisol <=> 11beta-Hydroxyandrost-4-ene-3,17-dione. 21-Deoxycortisol + [Reduced NADPH---hemoprotein reductase] + Oxygen <=> 11beta-Hydroxyandrost-4-ene-3,17-dione + Acetate + [Oxidized NADPH---hemoprotein reductase] + H2O (R13460, EC 1.14.14.32). Catalysed by steroid 17alpha-monooxygenase / 17alpha-hydroxyprogesterone deacetylase: 133494674, cyp17a1.
- Acyl-[acyl-carrier protein] + Malonyl-[acyl-carrier protein] <=> 3-Oxoacyl-[acyl-carrier protein] + CO2 + Acyl-carrier protein (R02768, EC 2.3.1.179). Catalysed by 3-oxoacyl-[acyl-carrier-protein] synthase II: oxsm.

Other genes on the map
- uqcrfs1 (133501867): ubiquinol-cytochrome c reductase iron-sulfur subunit [K00411; EC 7.1.1.8]
- CYTB (35996595): ubiquinol-cytochrome c reductase cytochrome b subunit [K00412]
- cyc1 (133508122): ubiquinol-cytochrome c reductase cytochrome c1 subunit [K00413]
- uqcrc1 (133507931): ubiquinol-cytochrome c reductase core subunit 1 [K00414]
- uqcrh (133503265): cytochrome b-c1 complex subunit 6, mitochondrial [K00416]
- uqcrb (133503972): ubiquinol-cytochrome c reductase subunit 7 [K00417]
- 133495179: stearoyl-CoA desaturase (Delta-9 desaturase) [K00507; EC 1.14.19.1]
- scdb (133509529): stearoyl-CoA desaturase (Delta-9 desaturase) [K00507; EC 1.14.19.1]
- b3gat1b (133492227): galactosylgalactosylxylosylprotein 3-beta-glucuronosyltransferase 1 [K00735; EC 2.4.1.135]
- b3gat1a (133504623): galactosylgalactosylxylosylprotein 3-beta-glucuronosyltransferase 1 [K00735; EC 2.4.1.135]
- st6gal2a (133512194): beta-galactoside alpha-2,6-sialyltransferase (sialyltransferase 2) [K00779; EC 2.4.3.1]
- 133498478: heparosan-N-sulfate-glucuronate 5-epimerase [K01793; EC 5.1.3.17]
- ATP8 (35996589): F-type H+-transporting ATPase subunit 8 [K02125]
- ATP6 (35996564): F-type H+-transporting ATPase subunit a [K02126]
- atp5pb (133513732): F-type H+-transporting ATPase subunit b [K02127]
- 133498414: F-type H+-transporting ATPase subunit c [K02128]
- atp5mc3a (133512285): F-type H+-transporting ATPase subunit c [K02128]
- 133513986: F-type H+-transporting ATPase subunit c [K02128]
- atp5meb (133499597): F-type H+-transporting ATPase subunit e [K02129]
- atp5mf (133514913): F-type H+-transporting ATPase subunit f [K02130]
- atp5pf (133495840): F-type H+-transporting ATPase subunit 6 [K02131]
- atp5f1a (133490482): F-type H+-transporting ATPase subunit alpha [K02132]
- 133498881: F-type H+-transporting ATPase subunit alpha [K02132]
- atp5f1b (133491070): F-type H+-transporting ATPase subunit beta [K02133; EC 7.1.2.2]
- 133511904: F-type H+-transporting ATPase subunit beta [K02133; EC 7.1.2.2]
- atp5f1d (133504027): F-type H+-transporting ATPase subunit delta [K02134]
- atp5f1c (133493306): F-type H+-transporting ATPase subunit gamma [K02136]
- atp5po (133509203): F-type H+-transporting ATPase subunit O [K02137]
- atp5pd (133506149): F-type H+-transporting ATPase subunit d [K02138]
- atp5mg (133491563): F-type H+-transporting ATPase subunit g [K02140]
- atp6v1h (133510586): V-type H+-transporting ATPase subunit H [K02144]
- 133492139: V-type H+-transporting ATPase subunit A [K02145; EC 7.1.2.2]
- atp6v1ab (133492609): V-type H+-transporting ATPase subunit A [K02145; EC 7.1.2.2]
- atp6v1b2a (133509600): V-type proton ATPase subunit B, kidney isoform [K02147]
- 133500264: V-type H+-transporting ATPase subunit C [K02148]
- atp6v1c1b (133501586): V-type H+-transporting ATPase subunit C [K02148]
- atp6v1d (133496343): V-type H+-transporting ATPase subunit D [K02149]
- atp6v1e1b (133493567): V-type H+-transporting ATPase subunit E [K02150]
- atp6v1e1a (133501664): V-type H+-transporting ATPase subunit E [K02150]
- atp6v1f (133493233): V-type H+-transporting ATPase subunit F [K02151]
- atp6v1g1 (133490525): V-type H+-transporting ATPase subunit G [K02152]
- atp6v0e2 (133506275): V-type H+-transporting ATPase subunit e [K02153]
- atp6v0e1 (133508584): V-type H+-transporting ATPase subunit e [K02153]
- atp6v0a2a (133490743): V-type proton ATPase 116 kDa subunit a 2 isoform X1 [K02154]
- 133495261: V-type proton ATPase 116 kDa subunit a 1-like isoform X1 [K02154]
- atp6v0a2b (133499217): V-type proton ATPase 116 kDa subunit a [K02154]
- tcirg1b (133508924): T cell immune regulator 1, ATPase H+ transporting V0 subunit a3b isoform X1 [K02154]
- atp6v0a1a (133514328): V-type proton ATPase 116 kDa subunit a isoform X1 [K02154]
- 133495125: V-type H+-transporting ATPase 16kDa proteolipid subunit [K02155]
- atp6v0ca (133514991): V-type H+-transporting ATPase 16kDa proteolipid subunit [K02155]
- COX1 (35996586): cytochrome c oxidase subunit 1 [K02256; EC 7.1.1.9]
- cox11 (133496093): cytochrome c oxidase assembly protein subunit 11 [K02258]
- 133512102: cytochrome c oxidase assembly protein subunit 17 [K02260]
- COX2 (35996588): cytochrome c oxidase subunit 2 [K02261]
- COX3 (35996565): cytochrome c oxidase subunit 3 [K02262]
- 133502478: cytochrome c oxidase subunit 5A, mitochondrial [K02264]
- 133490831: cytochrome c oxidase subunit 5B, mitochondrial [K02265]
- 133509369: cytochrome c oxidase subunit 5B, mitochondrial [K02265]
- 133514470: cytochrome c oxidase subunit 6a [K02266]
- 133500754: LOW QUALITY PROTEIN: cytochrome c oxidase subunit 6B1 [K02267]
- 133507457: cytochrome c oxidase subunit 6c [K02268]
- cox7a2l (133495575): cytochrome c oxidase subunit 7A-related protein, mitochondrial [K02270]
- 133492279: cytochrome c oxidase subunit 7b [K02271]
- 133499439: cytochrome c oxidase subunit 7c [K02272]
- 133496258: cytochrome c oxidase subunit 8 [K02273]
- 133513251: cytochrome c oxidase subunit 8 [K02273]
- si:dkey-85n7.8 (133513747): cytochrome c oxidase subunit 8 [K02273]
- gnpda1 (133509047): glucosamine-6-phosphate deaminase [K02564; EC 3.5.99.6]
- 133508444: heparan sulfate N-deacetylase/N-sulfotransferase NDST1 [K02576; EC 3.5.1.-, 2.8.2.8]
- ndst3 (133506561): heparan sulfate N-deacetylase/N-sulfotransferase NDST4 [K02579; EC 3.5.1.-, 2.8.2.8]
- slc33a1 (133505081): acetyl-coenzyme A transporter 1 [K03372; EC 2.3.1.-]
- atp6v0b (133511303): V-type H+-transporting ATPase 21kDa proteolipid subunit [K03661]
- atp6ap1a (133504584): V-type H+-transporting ATPase S1 subunit [K03662]
- 133505296: V-type H+-transporting ATPase S1 subunit [K03662]
- ndufs4 (133499168): NADH dehydrogenase (ubiquinone) Fe-S protein 4 [K03937]
- ndufs5 (133503020): NADH dehydrogenase (ubiquinone) Fe-S protein 5 [K03938]
- ndufs6 (133503861): NADH dehydrogenase (ubiquinone) Fe-S protein 6 [K03939]
- ndufa1 (133508894): NADH dehydrogenase (ubiquinone) 1 alpha subcomplex subunit 1 [K03945]
- ndufa2 (133491946): NADH dehydrogenase (ubiquinone) 1 alpha subcomplex subunit 2 [K03946]
- ndufa3 (133500814): NADH dehydrogenase (ubiquinone) 1 alpha subcomplex subunit 3 [K03947]
- coxfa4b (133495661): NADH dehydrogenase (ubiquinone) 1 alpha subcomplex subunit 4 [K03948]
- coxfa4a (133514524): NADH dehydrogenase (ubiquinone) 1 alpha subcomplex subunit 4 [K03948]
- ndufa5 (133493451): NADH dehydrogenase (ubiquinone) 1 alpha subcomplex subunit 5 [K03949]
- ndufa6 (133515063): NADH dehydrogenase (ubiquinone) 1 alpha subcomplex subunit 6 [K03950]
- ndufa7 (133503486): NADH dehydrogenase (ubiquinone) 1 alpha subcomplex subunit 7 [K03951]
- ndufa8 (133490584): NADH dehydrogenase (ubiquinone) 1 alpha subcomplex subunit 8 [K03952]
- ndufa9a (133502422): NADH dehydrogenase (ubiquinone) 1 alpha subcomplex subunit 9 [K03953]
- ndufa10 (133512521): NADH dehydrogenase (ubiquinone) 1 alpha subcomplex subunit 10 [K03954]
- ndufab1b (133514352): NADH dehydrogenase (ubiquinone) 1 alpha/beta subcomplex 1, acyl-carrier protein [K03955]
- ndufa11 (133503214): NADH dehydrogenase (ubiquinone) 1 alpha subcomplex subunit 11 [K03956]
- 133496216: NADH dehydrogenase (ubiquinone) 1 beta subcomplex subunit 1 [K03957]
- ndufb3 (133510496): NADH dehydrogenase (ubiquinone) 1 beta subcomplex subunit 3 [K03959]
- ndufb4 (133492990): NADH dehydrogenase (ubiquinone) 1 beta subcomplex subunit 4 [K03960]
- ndufb5 (133503248): NADH dehydrogenase (ubiquinone) 1 beta subcomplex subunit 5 [K03961]
- ndufb6 (133506079): NADH dehydrogenase (ubiquinone) 1 beta subcomplex subunit 6 [K03962]
- ndufb7 (133506162): NADH dehydrogenase (ubiquinone) 1 beta subcomplex subunit 7 [K03963]
- ndufb8 (133495518): NADH dehydrogenase (ubiquinone) 1 beta subcomplex subunit 8 [K03964]
- ndufb9 (133500666): NADH dehydrogenase (ubiquinone) 1 beta subcomplex subunit 9 [K03965]
- ndufb10 (133514575): NADH dehydrogenase (ubiquinone) 1 beta subcomplex subunit 10 [K03966]
- ndufc1 (133509239): NADH dehydrogenase (ubiquinone) 1 subunit C1 [K03967]
- ndufc2 (133504547): NADH dehydrogenase (ubiquinone) 1 subunit C2 [K03968]
- gpaa1 (133510629): GPI-anchor transamidase subunit GAA1 [K05289]
- pigk (133510792): GPI-anchor transamidase subunit K [K05290]
- pigs (133492144): GPI-anchor transamidase subunit S [K05291]
- pigt (133508450): GPI-anchor transamidase subunit T [K05292]
- pigu (133508121): GPI-anchor transamidase subunit U [K05293]
- 133511886: cytochrome c-like [K08738]
- b4galnt3b (133501877): beta-1,4-N-acetylgalactosaminyltransferase 3 [K09656; EC 2.4.1.244]
- b4galnt4a (133502158): beta-1,4-N-acetylgalactosaminyltransferase 4 [K09657; EC 2.4.1.244]
- 133498198: carbohydrate 4-sulfotransferase 8 [K09672; EC 2.8.2.-]
- chst10 (133492135): carbohydrate 3-sulfotransferase 10 [K09674; EC 2.8.2.-]
- b3gat2 (133509734): galactosylgalactosylxylosylprotein 3-beta-glucuronosyltransferase 2 [K10157; EC 2.4.1.135]
- ndufb11 (133495016): NADH dehydrogenase (ubiquinone) 1 beta subcomplex subunit 11 [K11351]
- ndufa12 (133493608): NADH dehydrogenase (ubiquinone) 1 alpha subcomplex subunit 12 [K11352]
- ndufa13 (133510429): NADH dehydrogenase (ubiquinone) 1 alpha subcomplex subunit 13 [K11353]
- pdhx (133502172): dihydrolipoamide dehydrogenase-binding protein of pyruvate dehydrogenase complex [K13997]
- 133504616: 6-phosphofructo-2-kinase / fructose-2,6-biphosphatase 1 [K19028; EC 2.7.1.105, 3.1.3.46]
- pfkfb1 (133514221): 6-phosphofructo-2-kinase / fructose-2,6-biphosphatase 1 [K19028; EC 2.7.1.105, 3.1.3.46]
- pfkfb2b (133507149): 6-phosphofructo-2-kinase / fructose-2,6-biphosphatase 2 [K19029; EC 2.7.1.105, 3.1.3.46]
- 133513192: 6-phosphofructo-2-kinase / fructose-2,6-biphosphatase 2 [K19029; EC 2.7.1.105, 3.1.3.46]
- pfkfb4b (133507459): 6-phosphofructo-2-kinase / fructose-2,6-biphosphatase 4 [K19030; EC 2.7.1.105, 3.1.3.46]
- 133507504: 6-phosphofructo-2-kinase / fructose-2,6-biphosphatase 4 [K19030; EC 2.7.1.105, 3.1.3.46]

Modules complete in this genome
- Steroid hormone biosynthesis, cholesterol => pregnenolone => progesterone (M00107)
- C21-Steroid hormone biosynthesis, progesterone => cortisol/cortisone (M00109)
- C19/C18-Steroid hormone biosynthesis, pregnenolone => androstenedione => estrone (M00110)
- Serine biosynthesis, glycerate-3P => serine (M00020)
- GABA (gamma-Aminobutyrate) shunt (M00027)
- Thyroid hormone biosynthesis, tyrosine => triiodothyronine/thyroxine (M00043)
- C10-C20 isoprenoid biosynthesis, non-plant eukaryotes (M00367)
- Urea cycle (M00029)
- Methionine degradation (M00035)
- Ubiquinone biosynthesis, eukaryotes, 4-hydroxybenzoate + polyprenyl-PP => ubiquinone (M00128)
- Pyrimidine degradation, uracil => beta-alanine, thymine => 3-aminoisobutanoate (M00046)
- De novo purine biosynthesis, PRPP + glutamine => IMP (M00048)
- Adenine ribonucleotide biosynthesis, IMP => ADP,ATP (M00049)
- Guanine ribonucleotide biosynthesis, IMP => GDP,GTP (M00050)
- Pyrimidine ribonucleotide biosynthesis, UMP => UDP/UTP,CDP/CTP (M00052)
- Inositol phosphate metabolism, PI=> PIP2 => Ins(1,4,5)P3 => Ins(1,3,4,5)P4 (M00130)
- Inositol phosphate metabolism, Ins(1,3,4,5)P4 => Ins(1,3,4)P3 => myo-inositol (M00131)
- Inositol phosphate metabolism, Ins(1,3,4)P3 => phytate (M00132)
- Polyamine biosynthesis, arginine => ornithine => putrescine (M00134)
- Lysine degradation, lysine => saccharopine => acetoacetyl-CoA (M00032)
- Deoxyribonucleotide biosynthesis, ADP/GDP/CDP/UDP => dATP/dGTP/dCTP/dUTP (M00053)
- Methionine salvage pathway (M00034)
- Leucine degradation, leucine => acetoacetate + acetyl-CoA (M00036)
- beta-Oxidation, acyl-CoA synthesis (M00086)
- GABA biosynthesis, eukaryotes, putrescine => GABA (M00135)
- Lactosylceramide biosynthesis (M00066)
- C1-unit interconversion, eukaryotes (M00141)
- NADH:ubiquinone oxidoreductase, mitochondria (M00142)
- N-glycan precursor biosynthesis (M00055)
- Glycosaminoglycan biosynthesis, linkage tetrasaccharide (M00057)
- Glycosaminoglycan biosynthesis, chondroitin sulfate backbone (M00058)
- Glycosaminoglycan biosynthesis, heparan sulfate backbone (M00059)
- Cysteine biosynthesis, homocysteine + serine => cysteine (M00338)
- Melatonin biosynthesis, animals, tryptophan => serotonin => melatonin (M00037)
- Tryptophan metabolism, tryptophan => kynurenine => 2-aminomuconate (M00038)
- Catecholamine biosynthesis, tyrosine => dopamine => noradrenaline => adrenaline (M00042)
- Tyrosine degradation, tyrosine => homogentisate (M00044)
- Histidine degradation, histidine => N-formiminoglutamate => glutamate (M00045)
- Creatine pathway (M00047)
- NADH dehydrogenase (ubiquinone) Fe-S protein/flavoprotein complex, mitochondria (M00143)
- NADH dehydrogenase (ubiquinone) 1 alpha subcomplex (M00146)
- Succinate dehydrogenase (ubiquinone) (M00148)
- Citrate cycle, first carbon oxidation, oxaloacetate => 2-oxoglutarate (M00010)
- Citrate cycle, second carbon oxidation, 2-oxoglutarate => oxaloacetate (M00011)
- Glycolysis, core module involving three-carbon compounds (M00002)
- Gluconeogenesis, oxaloacetate => fructose-6P (M00003)
- Pentose phosphate pathway (Pentose phosphate cycle) (M00004)
- PRPP biosynthesis, ribose-5P => PRPP (M00005)
- Pentose phosphate pathway, oxidative phase, glucose-6P => ribulose-5P (M00006)
- Glycolysis (Embden-Meyerhof pathway), glucose => pyruvate (M00001)
- Glutathione biosynthesis, glutamate => glutathione (M00118)
- Fatty acid elongation in endoplasmic reticulum (M00415)
- Pentose phosphate pathway, non-oxidative phase, fructose-6P => ribose-5P (M00007)
- Citrate cycle (TCA cycle, Krebs cycle) (M00009)
- Cholecalciferol biosynthesis (M00103)
- Glucuronate pathway (uronate pathway) (M00014)
- Proline biosynthesis, glutamate => proline (M00015)
- Coenzyme A biosynthesis, pantothenate => CoA (M00120)
- C5 isoprenoid biosynthesis, mevalonate pathway (M00095)
- Acylglycerol degradation (M00098)
- Sphingosine biosynthesis (M00099)
- Sphingosine degradation (M00100)
- Cholesterol biosynthesis, FPP => cholesterol (M00101)
- Propanoyl-CoA metabolism, propanoyl-CoA => succinyl-CoA (M00741)
- Cytochrome bc1 complex respiratory unit (M00151)
- UDP-Glc biosynthesis, Glc => UDP-Glc (M00549)
- UDP-Gal biosynthesis, Gal => UDP-Gal (M00554)
- Sulfoglycolipids biosynthesis, ceramide/1-alkyl-2-acylglycerol => sulfatide/seminolipid (M00067)
- Glycosphingolipid biosynthesis, ganglio series, LacCer => GT3 (M00069)
- Glycosphingolipid biosynthesis, lacto-series, LacCer => Lc4Cer (M00070)
- Glycosphingolipid biosynthesis, neolacto-series, LacCer => nLc4Cer (M00071)
- N-glycosylation by oligosaccharyltransferase (M00072)
- N-glycan precursor trimming (M00073)
- N-glycan biosynthesis, complex type (M00075)
- Dermatan sulfate degradation (M00076)
- Chondroitin sulfate degradation (M00077)
- V-type ATPase, eukaryotes (M00160)
- Heparan sulfate degradation (M00078)
- Keratan sulfate degradation (M00079)
- Fatty acid biosynthesis, initiation (M00082)
- Fatty acid biosynthesis, elongation (M00083)
- Pyruvate oxidation, pyruvate => acetyl-CoA (M00307)
- Fatty acid elongation in mitochondria (M00085)
- beta-Oxidation (M00087)
- Triacylglycerol biosynthesis (M00089)
- Phosphatidylcholine (PC) biosynthesis, choline => PC (M00090)
- Phosphatidylcholine (PC) biosynthesis, PE => PC (M00091)
- Phosphatidylethanolamine (PE) biosynthesis, ethanolamine => PE (M00092)
- Ceramide biosynthesis (M00094)
- beta-Oxidation, peroxisome, VLCFA (M00861)
- Heme biosynthesis, animals and fungi, glycine => heme (M00868)
- Tetrahydrobiopterin biosynthesis, GTP => BH4 (M00842)
- Arginine biosynthesis, ornithine => arginine (M00844)
- Glycogen degradation, glycogen => glucose-6P (M00855)
- Glycogen biosynthesis, glucose-1P => glycogen/starch (M00854)
- Lipoic acid biosynthesis, eukaryotes, octanoyl-ACP => dihydrolipoyl-H (M00882)
- Lipoic acid biosynthesis, animals and bacteria, octanoyl-ACP => dihydrolipoyl-H => dihydrolipoyl-E2 (M00883)
- Molybdenum cofactor biosynthesis, GTP => molybdenum cofactor (M00880)
- UDP-GlcNAc biosynthesis, eukaryotes, Fru-6P => UDP-GlcNAc (M00892)
- O-glycan biosynthesis, mannose type (core M3) (M00872)
- Pyrimidine deoxyribonucleotide biosynthesis, UDP => dTTP (M00938)
- Proline degradation, proline => glutamate (M00970)
- Proline metabolism (M00972)
- Guanine ribonucleotide degradation, GMP => Urate (M00959)
- CMP-Neu5Ac/Neu5Gc biosynthesis, animals, UDP-GlcNAc => CMP-Neu5Ac => CMP-Neu5Gc (M00955)
- Betaine metabolism, animals, betaine => glycine (M00974)
- Adenine ribonucleotide degradation, AMP => Urate (M00958)
- NAD biosynthesis, tryptophan => quinolinate => NAD (M00912)
- GDP-L-Fuc biosynthesis, GDP-Man => GDP-L-Fuc (M01016)
- GPI-anchor remodeling (M00983)
- UDP-GlcNAc biosynthesis, GlcNAc => UDP-GlcNAc (M01003)
- GDP-Man biosynthesis, Man => GDP-Man (M01015)
- GDP-L-Fuc biosynthesis, L-Fuc => GDP-L-Fuc (M01001)
- GDP-Man biosynthesis, Fru-6P => GDP-Man (M01000)
- C19-Steroid hormone biosynthesis, pregnenolone => testosterone => dihydrotestosterone (M00976)
